model_Cauris2020 (icakin/Candidas): Fatty acid metabolism
Organism: an organism or community that the file does not name
99 reactions and 36 genes.

- C01209_Malonyl-[acyl-carrier protein] + C05223_Dodecanoyl-[acyl-carrier protein] => C00011 + C00229_Acyl-carrier protein + C05759_3-Oxotetradecanoyl-[acp] in the peroxisome. Dodecanoyl-[acyl-carrier protein] + Malonyl-[acyl-carrier protein] => 3-Oxotetradecanoyl-[acp] + CO2 + Acyl-carrier protein (EC 2.3.1.41), encoded by XP_025337364.1 or XP_025337493.1.
- C01209_Malonyl-[acyl-carrier protein] + C05764_Hexadecanoyl-[acp] <=> C00011 + C16219_3-Oxostearoyl-[acp] + C00229_Acyl-carrier protein in the peroxisome. Hexadecanoyl-[acp] + Malonyl-[acyl-carrier protein] <=> 3-Oxostearoyl-[acp] + Acyl-carrier protein + CO2 (EC 2.3.1.41), encoded by XP_025334439.1 or XP_025335217.1 or XP_025337364.1.
- C00005_NADPH + C04246_But-2-enoyl-[acyl-carrier protein] + C00080_H+ => C05745_Butyryl-[acp] + C00006_NADP+ in the mitochondria. Butyryl-[acp] + NADP+ => But-2-enoyl-[acyl-carrier protein] + NADPH + H+ (EC 1.3.1.104), encoded by XP_025335185.1 or XP_025335363.1 or XP_025336476.1.
- C00005_NADPH + C05760_trans-Tetradec-2-enoyl-[acp] + C00080_H+ => C05761_Tetradecanoyl-[acp] + C00006_NADP+ in the mitochondria. Tetradecanoyl-[acp] + NADP+ => trans-Tetradec-2-enoyl-[acp] + NADPH + H+ (EC 1.3.1.104), encoded by XP_025335185.1 or XP_025335363.1 or XP_025336476.1.
- C00005_NADPH + C00080_H+ + C05754_trans-Dec-2-enoyl-[acp] => C05755_Decanoyl-[acp] + C00006_NADP+ in the mitochondria. Decanoyl-[acp] + NADP+ => trans-Dec-2-enoyl-[acp] + NADPH + H+ (EC 1.3.1.104), encoded by XP_025335185.1 or XP_025335363.1 or XP_025336476.1.
- C03939_Acetyl-[acyl-carrier protein] + C01209_Malonyl-[acyl-carrier protein] => C00011 + C05744_Acetoacetyl-[acp] + C00229_Acyl-carrier protein in the peroxisome. Acetyl-[acyl-carrier protein] + Malonyl-[acyl-carrier protein] => Acetoacetyl-[acp] + CO2 + Acyl-carrier protein (EC 2.3.1.41), encoded by XP_025337364.1 or XP_025337493.1.
- C00016_FAD + C01944_Octanoyl-CoA <=> C01352_FADH2 + C05276_trans-Oct-2-enoyl-CoA in the peroxisome. Octanoyl-CoA + FAD <=> trans-Oct-2-enoyl-CoA + FADH2 (EC 1.3.3.6), encoded by XP_025334709.1 or XP_025338244.1 or XP_025338245.1.
- C00154_Palmitoyl-CoA + C00016_FAD <=> C05272_trans-Hexadec-2-enoyl-CoA + C01352_FADH2 in the peroxisome. Palmitoyl-CoA + FAD <=> trans-Hexadec-2-enoyl-CoA + FADH2 (EC 1.3.3.6), encoded by XP_025334709.1 or XP_025338244.1 or XP_025338245.1.
- C00016_FAD + C02593_Tetradecanoyl-CoA <=> C01352_FADH2 + C05273_trans-Tetradec-2-enoyl-CoA in the peroxisome. Tetradecanoyl-CoA + FAD <=> trans-Tetradec-2-enoyl-CoA + FADH2 (EC 1.3.3.6), encoded by XP_025334709.1 or XP_025338244.1 or XP_025338245.1.
- C00016_FAD + C01832_Lauroyl-CoA <=> C03221_2-trans-Dodecenoyl-CoA + C01352_FADH2 in the peroxisome. Lauroyl-CoA + FAD <=> 2-trans-Dodecenoyl-CoA + FADH2 (EC 1.3.3.6), encoded by XP_025334709.1 or XP_025338244.1 or XP_025338245.1.
- C00016_FAD + C05270_Hexanoyl-CoA <=> C01352_FADH2 + C05271_trans-Hex-2-enoyl-CoA in the peroxisome. Hexanoyl-CoA + FAD <=> trans-Hex-2-enoyl-CoA + FADH2 (EC 1.3.3.6), encoded by XP_025334709.1 or XP_025338244.1 or XP_025338245.1.
- C00016_FAD + C05274_Decanoyl-CoA <=> C05275_trans-Dec-2-enoyl-CoA + C01352_FADH2 in the peroxisome. Decanoyl-CoA + FAD <=> trans-Dec-2-enoyl-CoA + FADH2 (EC 1.3.3.6), encoded by XP_025334709.1 or XP_025338244.1 or XP_025338245.1.
- C04618_(3R)-3-Hydroxybutanoyl-[acyl-carrier protein] <=> C04246_But-2-enoyl-[acyl-carrier protein] + C00001 in the cytoplasmic. (3R)-3-Hydroxybutanoyl-[acyl-carrier protein] <=> But-2-enoyl-[acyl-carrier protein] + H2O (EC 2.3.1.86, 2.3.1.85, 4.2.1.59), encoded by XP_025336476.1 or XP_025336561.1.
- C16220_(R)-3-Hydroxyoctadecanoyl-[acp] <=> C16221_(2E)-Octadecenoyl-[acp] + C00001 in the cytoplasmic. (R)-3-Hydroxyoctadecanoyl-[acp] <=> (2E)-Octadecenoyl-[acp] + H2O (EC 4.2.1.59), encoded by XP_025336561.1 or XP_025338209.1 or XP_025338697.1.
- C00154_Palmitoyl-CoA + C00001 <=> C00010_CoA + C00249_Hexadecanoic acid in the cytoplasmic. Palmitoyl-CoA + H2O <=> CoA + Hexadecanoic acid (EC 3.1.2.22, 3.1.2.2), encoded by XP_025338941.1.
- C05764_Hexadecanoyl-[acp] + C00010_CoA <=> C00229_Acyl-carrier protein + C00154_Palmitoyl-CoA in the cytoplasmic. Hexadecanoyl-[acp] + CoA <=> Palmitoyl-CoA + Acyl-carrier protein (EC 2.3.1.86), encoded by XP_025336476.1.
- C00154_Palmitoyl-CoA + C00016_FAD <=> C05272_trans-Hexadec-2-enoyl-CoA + C01352_FADH2 in the cytoplasmic. Palmitoyl-CoA + FAD <=> trans-Hexadec-2-enoyl-CoA + FADH2 (EC 1.3.8.7, 1.3.8.8, 1.3.8.9, 1.3.3.6), encoded by XP_025334709.1 or XP_025338244.1 or XP_025338245.1.
- C00016_FAD + C05270_Hexanoyl-CoA <=> C05271_trans-Hex-2-enoyl-CoA + C01352_FADH2 in the cytoplasmic. Hexanoyl-CoA + FAD <=> trans-Hex-2-enoyl-CoA + FADH2 (EC 1.3.8.1, 1.3.8.7, 1.3.8.8, 1.3.3.6), encoded by XP_025334709.1 or XP_025338244.1 or XP_025338245.1.
- C00877_Crotonoyl-CoA + C01352_FADH2 => C00136_Butanoyl-CoA + C00016_FAD in the cytoplasmic. FADH2 + Crotonoyl-CoA => Butanoyl-CoA + FAD (EC 1.3.8.1, 1.3.8.7, 1.3.3.6), encoded by XP_025334709.1 or XP_025338244.1 or XP_025338245.1.
- C00016_FAD + C01944_Octanoyl-CoA <=> C05276_trans-Oct-2-enoyl-CoA + C01352_FADH2 in the cytoplasmic. Octanoyl-CoA + FAD <=> trans-Oct-2-enoyl-CoA + FADH2 (EC 1.3.8.7, 1.3.8.8, 1.3.3.6), encoded by XP_025334709.1 or XP_025338244.1 or XP_025338245.1.
- C02593_Tetradecanoyl-CoA + C00016_FAD <=> C05273_trans-Tetradec-2-enoyl-CoA + C01352_FADH2 in the cytoplasmic. Tetradecanoyl-CoA + FAD <=> trans-Tetradec-2-enoyl-CoA + FADH2 (EC 1.3.8.7, 1.3.8.8, 1.3.8.9, 1.3.3.6), encoded by XP_025334709.1 or XP_025338244.1 or XP_025338245.1.
- C05274_Decanoyl-CoA + C00016_FAD <=> C05275_trans-Dec-2-enoyl-CoA + C01352_FADH2 in the cytoplasmic. Decanoyl-CoA + FAD <=> trans-Dec-2-enoyl-CoA + FADH2 (EC 1.3.8.7, 1.3.8.8, 1.3.3.6), encoded by XP_025334709.1 or XP_025338244.1 or XP_025338245.1.
- C01832_Lauroyl-CoA + C00016_FAD <=> C03221_2-trans-Dodecenoyl-CoA + C01352_FADH2 in the cytoplasmic. Lauroyl-CoA + FAD <=> 2-trans-Dodecenoyl-CoA + FADH2 (EC 1.3.8.7, 1.3.8.8, 1.3.3.6), encoded by XP_025334709.1 or XP_025338244.1 or XP_025338245.1.
- C00024_Acetyl-CoA + C00136_Butanoyl-CoA <=> C00010_CoA + C05269_3-Oxohexanoyl-CoA in the cytoplasmic. Acetyl-CoA + Butanoyl-CoA <=> CoA + 3-Oxohexanoyl-CoA (EC 1.3.8.1), encoded by XP_025334812.1 or XP_025336658.1.
- C00024_Acetyl-CoA + C02593_Tetradecanoyl-CoA <=> C00010_CoA + C05259_3-Oxopalmitoyl-CoA in the cytoplasmic. Tetradecanoyl-CoA + Acetyl-CoA <=> CoA + 3-Oxopalmitoyl-CoA (EC 2.3.1.155, 2.3.1.16), encoded by XP_025336658.1.
- C00024_Acetyl-CoA + C16173_(4Z,7Z,10Z,13Z,16Z)-Docosapentaenoyl-CoA <=> C00010_CoA + C16389_(6Z,9Z,12Z,15Z,18Z)-3-Oxotetracosapentaenoyl-CoA in the cytoplasmic. (4Z,7Z,10Z,13Z,16Z)-Docosapentaenoyl-CoA + Acetyl-CoA <=> CoA + (6Z,9Z,12Z,15Z,18Z)-3-Oxotetracosapentaenoyl-CoA (EC 2.3.1.176, 2.3.1.16), encoded by XP_025336658.1.
- C00024_Acetyl-CoA + C01944_Octanoyl-CoA <=> C00010_CoA + C05265_3-Oxodecanoyl-CoA in the cytoplasmic. Octanoyl-CoA + Acetyl-CoA <=> CoA + 3-Oxodecanoyl-CoA (EC 2.3.1.16), encoded by XP_025336658.1.
- C00024_Acetyl-CoA + C01832_Lauroyl-CoA <=> C05261_3-Oxotetradecanoyl-CoA + C00010_CoA in the cytoplasmic. Lauroyl-CoA + Acetyl-CoA <=> CoA + 3-Oxotetradecanoyl-CoA (EC 2.3.1.16), encoded by XP_025336658.1.
- C00154_Palmitoyl-CoA + C00083_Malonyl-CoA <=> C00010_CoA + C16216_3-Oxostearoyl-CoA + C00011 in the cytoplasmic. Malonyl-CoA + Palmitoyl-CoA <=> 3-Oxostearoyl-CoA + CoA + CO2 (EC 2.3.1.199), encoded by XP_025334439.1 or XP_025335217.1.
- C00024_Acetyl-CoA + C00229_Acyl-carrier protein <=> C03939_Acetyl-[acyl-carrier protein] + C00010_CoA in the cytoplasmic. Acetyl-CoA + Acyl-carrier protein <=> CoA + Acetyl-[acyl-carrier protein] (EC 2.3.1.86, 2.3.1.85, 2.3.1.38), encoded by XP_025336476.1.
- C00024_Acetyl-CoA + C05270_Hexanoyl-CoA <=> C00010_CoA + C05267_3-Oxooctanoyl-CoA in the cytoplasmic. Hexanoyl-CoA + Acetyl-CoA <=> CoA + 3-Oxooctanoyl-CoA (EC 2.3.1.16), encoded by XP_025336658.1.
- C00024_Acetyl-CoA + C05274_Decanoyl-CoA <=> C05263_3-Oxododecanoyl-CoA + C00010_CoA in the cytoplasmic. Decanoyl-CoA + Acetyl-CoA <=> CoA + 3-Oxododecanoyl-CoA (EC 1.1.1.35, 1.1.1.211), encoded by XP_025336658.1.
- C00002_ATP + C00010_CoA + C00249_Hexadecanoic acid => C00020_AMP + C00154_Palmitoyl-CoA + C00013_Diphosphate in the cytoplasmic. ATP + Hexadecanoic acid + CoA => AMP + Palmitoyl-CoA + Diphosphate (EC 6.2.1.3), encoded by XP_025338621.1.
- C00024_Acetyl-CoA + C16169_(4Z,7Z,10Z,13Z,16Z,19Z)-Docosahexaenoyl-CoA <=> C00010_CoA + C16376_(6Z,9Z,12Z,15Z,18Z,21Z)-3-Oxotetracosahexaenoyl-CoA in the cytoplasmic. (4Z,7Z,10Z,13Z,16Z,19Z)-Docosahexaenoyl-CoA + Acetyl-CoA <=> CoA + (6Z,9Z,12Z,15Z,18Z,21Z)-3-Oxotetracosahexaenoyl-CoA (EC 2.3.1.176, 2.3.1.16), encoded by XP_025336658.1.
- C03939_Acetyl-[acyl-carrier protein] + C01209_Malonyl-[acyl-carrier protein] => C00229_Acyl-carrier protein + C05744_Acetoacetyl-[acp] + C00011 in the cytoplasmic. Acetyl-[acyl-carrier protein] + Malonyl-[acyl-carrier protein] => Acetoacetyl-[acp] + CO2 + Acyl-carrier protein (EC 2.3.1.179, 2.3.1.86, 2.3.1.85, 2.3.1.41), encoded by XP_025337364.1 or XP_025337493.1.
- C05764_Hexadecanoyl-[acp] + C01209_Malonyl-[acyl-carrier protein] <=> C16219_3-Oxostearoyl-[acp] + C00229_Acyl-carrier protein + C00011 in the cytoplasmic. Hexadecanoyl-[acp] + Malonyl-[acyl-carrier protein] <=> 3-Oxostearoyl-[acp] + Acyl-carrier protein + CO2 (EC 2.3.1.199, 2.3.1.179, 2.3.1.41), encoded by XP_025334439.1 or XP_025335217.1 or XP_025337364.1.
- C00229_Acyl-carrier protein + C00083_Malonyl-CoA => C00010_CoA + C01209_Malonyl-[acyl-carrier protein] in the cytoplasmic. Malonyl-CoA + Acyl-carrier protein => CoA + Malonyl-[acyl-carrier protein] (EC 2.3.1.86, 2.3.1.85, 2.3.1.39), encoded by XP_025336476.1.
- C01209_Malonyl-[acyl-carrier protein] + C05223_Dodecanoyl-[acyl-carrier protein] => C05759_3-Oxotetradecanoyl-[acp] + C00229_Acyl-carrier protein + C00011 in the cytoplasmic. Dodecanoyl-[acyl-carrier protein] + Malonyl-[acyl-carrier protein] => 3-Oxotetradecanoyl-[acp] + CO2 + Acyl-carrier protein (EC 2.3.1.179, 2.3.1.86, 2.3.1.85, 2.3.1.41), encoded by XP_025337364.1 or XP_025337493.1.
- C05764_Hexadecanoyl-[acp] + C00001 <=> C00229_Acyl-carrier protein + C00249_Hexadecanoic acid in the cytoplasmic. Hexadecanoyl-[acp] + H2O <=> Acyl-carrier protein + Hexadecanoic acid (EC 3.1.2.14, 2.3.1.85), encoded by XP_025335774.1 or XP_025336330.1 or XP_025337041.1 or XP_025337043.1 or XP_025337290.1 or XP_025337746.1 or XP_025338477.1 or XP_025338848.1 or XP_025338859.1.
- C04688_(3R)-3-Hydroxytetradecanoyl-[acyl-carrier protein] + C00006_NADP+ <=> C05759_3-Oxotetradecanoyl-[acp] + C00005_NADPH + C00080_H+ in the cytoplasmic. (3R)-3-Hydroxytetradecanoyl-[acyl-carrier protein] + NADP+ <=> 3-Oxotetradecanoyl-[acp] + NADPH + H+ (EC 1.1.1.100, 2.3.1.86, 2.3.1.85), encoded by XP_025337493.1 or XP_025338697.1.
- C04246_But-2-enoyl-[acyl-carrier protein] + C00005_NADPH + C00080_H+ => C05745_Butyryl-[acp] + C00006_NADP+ in the cytoplasmic. Butyryl-[acp] + NADP+ => But-2-enoyl-[acyl-carrier protein] + NADPH + H+ (EC 1.3.1.39, 2.3.1.86, 2.3.1.85, 1.3.1.10), encoded by XP_025335185.1 or XP_025335363.1 or XP_025336476.1.
- C00006_NADP+ + C05757_(R)-3-Hydroxydodecanoyl-[acp] <=> C05756_3-Oxododecanoyl-[acp] + C00005_NADPH + C00080_H+ in the cytoplasmic. (R)-3-Hydroxydodecanoyl-[acp] + NADP+ <=> 3-Oxododecanoyl-[acp] + NADPH + H+ (EC 1.1.1.100, 2.3.1.86, 2.3.1.85), encoded by XP_025337493.1 or XP_025338697.1.
- C04618_(3R)-3-Hydroxybutanoyl-[acyl-carrier protein] + C00006_NADP+ <=> C00005_NADPH + C05744_Acetoacetyl-[acp] + C00080_H+ in the cytoplasmic. (3R)-3-Hydroxybutanoyl-[acyl-carrier protein] + NADP+ <=> Acetoacetyl-[acp] + NADPH + H+ (EC 1.1.1.100, 2.3.1.86, 2.3.1.85), encoded by XP_025337493.1 or XP_025338697.1.
- C04620_(3R)-3-Hydroxyoctanoyl-[acyl-carrier protein] + C00006_NADP+ <=> C05750_3-Oxooctanoyl-[acp] + C00005_NADPH + C00080_H+ in the cytoplasmic. (3R)-3-Hydroxyoctanoyl-[acyl-carrier protein] + NADP+ <=> 3-Oxooctanoyl-[acp] + NADPH + H+ (EC 1.1.1.100, 2.3.1.86, 2.3.1.85), encoded by XP_025337493.1 or XP_025338697.1.
- C00005_NADPH + C05754_trans-Dec-2-enoyl-[acp] + C00080_H+ => C05755_Decanoyl-[acp] + C00006_NADP+ in the cytoplasmic. Decanoyl-[acp] + NADP+ => trans-Dec-2-enoyl-[acp] + NADPH + H+ (EC 1.3.1.39, 2.3.1.86, 2.3.1.85, 1.3.1.10), encoded by XP_025335185.1 or XP_025335363.1 or XP_025336476.1.
- C05747_(R)-3-Hydroxyhexanoyl-[acp] + C00006_NADP+ <=> C00005_NADPH + C05746_3-Oxohexanoyl-[acp] + C00080_H+ in the cytoplasmic. (R)-3-Hydroxyhexanoyl-[acp] + NADP+ <=> 3-Oxohexanoyl-[acp] + NADPH + H+ (EC 1.1.1.100, 2.3.1.86, 2.3.1.85), encoded by XP_025337493.1 or XP_025338697.1.
- C00005_NADPH + C00080_H+ + C05758_trans-Dodec-2-enoyl-[acp] => C05223_Dodecanoyl-[acyl-carrier protein] + C00006_NADP+ in the cytoplasmic. Dodecanoyl-[acyl-carrier protein] + NADP+ => trans-Dodec-2-enoyl-[acp] + NADPH + H+ (EC 1.3.1.39, 2.3.1.86, 2.3.1.85, 1.3.1.10), encoded by XP_025335185.1 or XP_025335363.1 or XP_025336476.1.
- C00006_NADP+ + C04633_(3R)-3-Hydroxypalmitoyl-[acyl-carrier protein] <=> C00005_NADPH + C05762_3-Oxohexadecanoyl-[acp] + C00080_H+ in the cytoplasmic. (3R)-3-Hydroxypalmitoyl-[acyl-carrier protein] + NADP+ <=> 3-Oxohexadecanoyl-[acp] + NADPH + H+ (EC 1.1.1.100, 2.3.1.86, 2.3.1.85), encoded by XP_025337493.1 or XP_025338697.1.
- C16219_3-Oxostearoyl-[acp] + C00005_NADPH + C00080_H+ <=> C16220_(R)-3-Hydroxyoctadecanoyl-[acp] + C00006_NADP+ in the cytoplasmic. 3-Oxostearoyl-[acp] + NADPH + H+ <=> (R)-3-Hydroxyoctadecanoyl-[acp] + NADP+ (EC 1.1.1.100), encoded by XP_025338697.1.
- C00005_NADPH + C16218_(2E)-Octadecenoyl-CoA + C00080_H+ <=> C00412_Stearoyl-CoA + C00006_NADP+ in the cytoplasmic. (2E)-Octadecenoyl-CoA + NADPH + H+ <=> Stearoyl-CoA + NADP+ (EC 1.3.1.93), encoded by XP_025335185.1 or XP_025335363.1.
- C00005_NADPH + C16216_3-Oxostearoyl-CoA + C00080_H+ <=> C16217_3-Hydroxyoctadecanoyl-CoA + C00006_NADP+ in the cytoplasmic. 3-Oxostearoyl-CoA + NADPH + H+ <=> 3-Hydroxyoctadecanoyl-CoA + NADP+ (EC 1.1.1.330), encoded by XP_025338347.1 or XP_025338697.1 or XP_025339066.1 or XP_025339087.1.
- C00006_NADP+ + C04619_(3R)-3-Hydroxydecanoyl-[acyl-carrier protein] <=> C00005_NADPH + C00080_H+ + C05753_3-Oxodecanoyl-[acp] in the cytoplasmic. (3R)-3-Hydroxydecanoyl-[acyl-carrier protein] + NADP+ <=> 3-Oxodecanoyl-[acp] + NADPH (EC 1.1.1.100, 2.3.1.86, 2.3.1.85), encoded by XP_025337493.1 or XP_025338697.1.
- C00005_NADPH + C00080_H+ + C05748_trans-Hex-2-enoyl-[acp] => C05749_Hexanoyl-[acp] + C00006_NADP+ in the cytoplasmic. Hexanoyl-[acp] + NADP+ => trans-Hex-2-enoyl-[acp] + NADPH + H+ (EC 1.3.1.39, 2.3.1.86, 2.3.1.85, 1.3.1.10), encoded by XP_025335185.1 or XP_025335363.1 or XP_025336476.1.
- C05749_Hexanoyl-[acp] + C01209_Malonyl-[acyl-carrier protein] => C05750_3-Oxooctanoyl-[acp] + C00229_Acyl-carrier protein + C00011 in the cytoplasmic. Hexanoyl-[acp] + Malonyl-[acyl-carrier protein] => 3-Oxooctanoyl-[acp] + CO2 + Acyl-carrier protein (EC 2.3.1.179, 2.3.1.86, 2.3.1.85, 2.3.1.41), encoded by XP_025337364.1 or XP_025337493.1.
- C00005_NADPH + C00080_H+ + C05751_trans-Oct-2-enoyl-[acp] => C05752_Octanoyl-[acp] + C00006_NADP+ in the cytoplasmic. Octanoyl-[acp] + NADP+ => trans-Oct-2-enoyl-[acp] + NADPH + H+ (EC 1.3.1.39, 2.3.1.86, 2.3.1.85, 1.3.1.10), encoded by XP_025335185.1 or XP_025335363.1 or XP_025336476.1.
- C05752_Octanoyl-[acp] + C01209_Malonyl-[acyl-carrier protein] => C00229_Acyl-carrier protein + C05753_3-Oxodecanoyl-[acp] + C00011 in the cytoplasmic. Octanoyl-[acp] + Malonyl-[acyl-carrier protein] => 3-Oxodecanoyl-[acp] + CO2 + Acyl-carrier protein (EC 2.3.1.179, 2.3.1.86, 2.3.1.85, 2.3.1.41), encoded by XP_025337364.1 or XP_025337493.1.
- C00005_NADPH + C00080_H+ + C05763_trans-Hexadec-2-enoyl-[acp] => C05764_Hexadecanoyl-[acp] + C00006_NADP+ in the cytoplasmic. Hexadecanoyl-[acp] + NADP+ => trans-Hexadec-2-enoyl-[acp] + NADPH + H+ (EC 1.3.1.39, 2.3.1.86, 2.3.1.85, 1.3.1.10), encoded by XP_025335185.1 or XP_025335363.1 or XP_025336476.1.
- C05760_trans-Tetradec-2-enoyl-[acp] + C00005_NADPH + C00080_H+ => C00006_NADP+ + C05761_Tetradecanoyl-[acp] in the cytoplasmic. Tetradecanoyl-[acp] + NADP+ => trans-Tetradec-2-enoyl-[acp] + NADPH + H+ (EC 1.3.1.39, 2.3.1.86, 2.3.1.85, 1.3.1.10), encoded by XP_025335185.1 or XP_025335363.1 or XP_025336476.1.
- C01209_Malonyl-[acyl-carrier protein] + C05761_Tetradecanoyl-[acp] => C00229_Acyl-carrier protein + C05762_3-Oxohexadecanoyl-[acp] + C00011 in the cytoplasmic. Tetradecanoyl-[acp] + Malonyl-[acyl-carrier protein] => 3-Oxohexadecanoyl-[acp] + CO2 + Acyl-carrier protein (EC 2.3.1.179, 2.3.1.86, 2.3.1.85, 2.3.1.41), encoded by XP_025337364.1 or XP_025337493.1.
- C00004_NADH + C00080_H+ + C05748_trans-Hex-2-enoyl-[acp] => C05749_Hexanoyl-[acp] + C00003_NAD+ in the cytoplasmic. Hexanoyl-[acp] + NAD+ => trans-Hex-2-enoyl-[acp] + NADH + H+ (EC 1.3.1.9), encoded by XP_025335185.1 or XP_025335363.1.
- C00004_NADH + C00080_H+ + C16221_(2E)-Octadecenoyl-[acp] <=> C04088_Octadecanoyl-[acyl-carrier protein] + C00003_NAD+ in the cytoplasmic. (2E)-Octadecenoyl-[acp] + NADH + H+ <=> Octadecanoyl-[acyl-carrier protein] + NAD+ (EC 1.3.1.9), encoded by XP_025335185.1 or XP_025335363.1.
- C00004_NADH + C00080_H+ + C05763_trans-Hexadec-2-enoyl-[acp] => C05764_Hexadecanoyl-[acp] + C00003_NAD+ in the cytoplasmic. Hexadecanoyl-[acp] + NAD+ => trans-Hexadec-2-enoyl-[acp] + NADH + H+ (EC 1.3.1.9), encoded by XP_025335185.1 or XP_025335363.1.
- C00004_NADH + C00080_H+ + C05751_trans-Oct-2-enoyl-[acp] => C05752_Octanoyl-[acp] + C00003_NAD+ in the cytoplasmic. Octanoyl-[acp] + NAD+ => trans-Oct-2-enoyl-[acp] + NADH + H+ (EC 1.3.1.9), encoded by XP_025335185.1 or XP_025335363.1.
- C00412_Stearoyl-CoA + C00007_Oxygen + 2 C00080_H+ + 2 C00999_Ferrocytochrome b5 <=> 2 C00996_Ferricytochrome b5 + C00510_Oleoyl-CoA + 2 C00001 in the cytoplasmic. Stearoyl-CoA + 2 Ferrocytochrome b5 + Oxygen + 2 H+ <=> Oleoyl-CoA + 2 Ferricytochrome b5 + 2 H2O (EC 1.14.19.1), encoded by XP_025334694.1 or XP_025338653.1.
- C05747_(R)-3-Hydroxyhexanoyl-[acp] <=> C05748_trans-Hex-2-enoyl-[acp] + C00001 in the cytoplasmic. (R)-3-Hydroxyhexanoyl-[acp] <=> trans-Hex-2-enoyl-[acp] + H2O (EC 2.3.1.86, 2.3.1.85, 4.2.1.59), encoded by XP_025336476.1 or XP_025336561.1.
- C04633_(3R)-3-Hydroxypalmitoyl-[acyl-carrier protein] <=> C05763_trans-Hexadec-2-enoyl-[acp] + C00001 in the cytoplasmic. (3R)-3-Hydroxypalmitoyl-[acyl-carrier protein] <=> trans-Hexadec-2-enoyl-[acp] + H2O (EC 2.3.1.86, 2.3.1.85, 4.2.1.59), encoded by XP_025336476.1 or XP_025336561.1.
- C16217_3-Hydroxyoctadecanoyl-CoA <=> C16218_(2E)-Octadecenoyl-CoA + C00001 in the cytoplasmic. 3-Hydroxyoctadecanoyl-CoA <=> (2E)-Octadecenoyl-CoA + H2O (EC 4.2.1.134), encoded by XP_025334390.1 or XP_025334391.1.
- C00007_Oxygen + C02050_Linoleoyl-CoA + 2 C00080_H+ + 2 C00999_Ferrocytochrome b5 <=> C16162_(9Z,12Z,15Z)-Octadecatrienoyl-CoA + 2 C00996_Ferricytochrome b5 + 2 C00001 in the cytoplasmic. Linoleoyl-CoA + 2 Ferrocytochrome b5 + Oxygen + 2 H+ <=> (9Z,12Z,15Z)-Octadecatrienoyl-CoA + 2 Ferricytochrome b5 + 2 H2O, encoded by XP_025339212.1.
- C04620_(3R)-3-Hydroxyoctanoyl-[acyl-carrier protein] <=> C05751_trans-Oct-2-enoyl-[acp] + C00001 in the cytoplasmic. (3R)-3-Hydroxyoctanoyl-[acyl-carrier protein] <=> trans-Oct-2-enoyl-[acp] + H2O (EC 2.3.1.86, 2.3.1.85, 4.2.1.59), encoded by XP_025336476.1 or XP_025336561.1.
- C04619_(3R)-3-Hydroxydecanoyl-[acyl-carrier protein] <=> C05754_trans-Dec-2-enoyl-[acp] + C00001 in the cytoplasmic. (3R)-3-Hydroxydecanoyl-[acyl-carrier protein] <=> trans-Dec-2-enoyl-[acp] + H2O (EC 2.3.1.86, 2.3.1.85, 4.2.1.59), encoded by XP_025336476.1 or XP_025336561.1.
- C00007_Oxygen + 2 C00080_H+ + C00510_Oleoyl-CoA + 2 C00999_Ferrocytochrome b5 <=> 2 C00996_Ferricytochrome b5 + C02050_Linoleoyl-CoA + 2 C00001 in the cytoplasmic. Oxygen + Oleoyl-CoA + 2 H+ + 2 Ferrocytochrome b5 <=> 2 H2O + Linoleoyl-CoA + 2 Ferricytochrome b5 (EC 1.14.19.6), encoded by XP_025335969.1 or XP_025339212.1.
- C05757_(R)-3-Hydroxydodecanoyl-[acp] <=> C05758_trans-Dodec-2-enoyl-[acp] + C00001 in the cytoplasmic. (R)-3-Hydroxydodecanoyl-[acp] <=> trans-Dodec-2-enoyl-[acp] + H2O (EC 2.3.1.86, 2.3.1.85, 4.2.1.59), encoded by XP_025336476.1 or XP_025336561.1.
- C04688_(3R)-3-Hydroxytetradecanoyl-[acyl-carrier protein] <=> C05760_trans-Tetradec-2-enoyl-[acp] + C00001 in the cytoplasmic. (3R)-3-Hydroxytetradecanoyl-[acyl-carrier protein] <=> trans-Tetradec-2-enoyl-[acp] + H2O (EC 2.3.1.86, 2.3.1.85, 4.2.1.59), encoded by XP_025336476.1 or XP_025336561.1.
- C16375_(3R,6Z,9Z,12Z,15Z,18Z,21Z)-3-Hydroxytetracosahexaenoyl-CoA <=> C16374_(2E,6Z,9Z,12Z,15Z,18Z,21Z)-Tetracosaheptaenoyl-CoA + C00001 in the cytoplasmic. (3R,6Z,9Z,12Z,15Z,18Z,21Z)-3-Hydroxytetracosahexaenoyl-CoA <=> (2E,6Z,9Z,12Z,15Z,18Z,21Z)-Tetracosaheptaenoyl-CoA + H2O, no gene assigned.
- C00007_Oxygen + C16168_(6Z,9Z,12Z,15Z,18Z,21Z)-Tetracosahexaenoyl-CoA <=> C00027_Hydrogen peroxide + C16374_(2E,6Z,9Z,12Z,15Z,18Z,21Z)-Tetracosaheptaenoyl-CoA in the cytoplasmic. (6Z,9Z,12Z,15Z,18Z,21Z)-Tetracosahexaenoyl-CoA + Oxygen <=> (2E,6Z,9Z,12Z,15Z,18Z,21Z)-Tetracosaheptaenoyl-CoA + Hydrogen peroxide (EC 1.3.3.6), encoded by XP_025334709.1 or XP_025338244.1 or XP_025338245.1.
- C00007_Oxygen + C16172_(6Z,9Z,12Z,15Z,18Z)-Tetracosapentaenoyl-CoA <=> C00027_Hydrogen peroxide + C16387_(2E,6Z,9Z,12Z,15Z,18Z)-Tetracosahexaenoyl-CoA in the cytoplasmic. (6Z,9Z,12Z,15Z,18Z)-Tetracosapentaenoyl-CoA + Oxygen <=> (2E,6Z,9Z,12Z,15Z,18Z)-Tetracosahexaenoyl-CoA + Hydrogen peroxide, encoded by XP_025334709.1 or XP_025338244.1 or XP_025338245.1.
- C05760_trans-Tetradec-2-enoyl-[acp] + C00004_NADH + C00080_H+ => C00003_NAD+ + C05761_Tetradecanoyl-[acp] in the cytoplasmic. Tetradecanoyl-[acp] + NAD+ => trans-Tetradec-2-enoyl-[acp] + NADH + H+ (EC 1.3.1.9), encoded by XP_025335185.1 or XP_025335363.1.
- C00004_NADH + C00080_H+ + C05758_trans-Dodec-2-enoyl-[acp] => C00003_NAD+ + C05223_Dodecanoyl-[acyl-carrier protein] in the cytoplasmic. Dodecanoyl-[acyl-carrier protein] + NAD+ => trans-Dodec-2-enoyl-[acp] + NADH + H+ (EC 1.3.1.9), encoded by XP_025335185.1 or XP_025335363.1.
- C05754_trans-Dec-2-enoyl-[acp] + C00004_NADH + C00080_H+ => C00003_NAD+ + C05755_Decanoyl-[acp] in the cytoplasmic. Decanoyl-[acp] + NAD+ => trans-Dec-2-enoyl-[acp] + NADH + H+ (EC 1.3.1.9), encoded by XP_025335185.1 or XP_025335363.1.
- C01209_Malonyl-[acyl-carrier protein] + C05755_Decanoyl-[acp] => C05756_3-Oxododecanoyl-[acp] + C00229_Acyl-carrier protein + C00011 in the cytoplasmic. Decanoyl-[acp] + Malonyl-[acyl-carrier protein] => 3-Oxododecanoyl-[acp] + CO2 + Acyl-carrier protein (EC 2.3.1.179, 2.3.1.86, 2.3.1.85, 2.3.1.41), encoded by XP_025337364.1 or XP_025337493.1.
- C00024_Acetyl-CoA + C00002_ATP + C00080_H+ + C00288_HCO3- => C00008_ADP + C00009_Orthophosphate + C00083_Malonyl-CoA in the cytoplasmic. ATP + Acetyl-CoA + H+ + HCO3- => Orthophosphate + ADP + Malonyl-CoA (EC 6.4.1.2), encoded by XP_025335068.1.
- C04246_But-2-enoyl-[acyl-carrier protein] + C00004_NADH + C00080_H+ => C00003_NAD+ + C05745_Butyryl-[acp] in the cytoplasmic. Butyryl-[acp] + NAD+ => But-2-enoyl-[acyl-carrier protein] + NADH + H+ (EC 1.3.1.9), encoded by XP_025335185.1 or XP_025335363.1.
- C01209_Malonyl-[acyl-carrier protein] + C05745_Butyryl-[acp] => C00229_Acyl-carrier protein + C05746_3-Oxohexanoyl-[acp] + C00011 in the cytoplasmic. Butyryl-[acp] + Malonyl-[acyl-carrier protein] => 3-Oxohexanoyl-[acp] + CO2 + Acyl-carrier protein (EC 2.3.1.179, 2.3.1.86, 2.3.1.85, 2.3.1.41), encoded by XP_025337364.1 or XP_025337493.1.
- C16388_(3R,6Z,9Z,12Z,15Z,18Z)-3-Hydroxytetracosapentaenoyl-CoA <=> C16387_(2E,6Z,9Z,12Z,15Z,18Z)-Tetracosahexaenoyl-CoA + C00001 in the peroxisome. (3R,6Z,9Z,12Z,15Z,18Z)-3-Hydroxytetracosapentaenoyl-CoA <=> (2E,6Z,9Z,12Z,15Z,18Z)-Tetracosahexaenoyl-CoA + H2O (EC 4.2.1.119), encoded by XP_025336561.1 or XP_025338209.1 or XP_025338697.1.
- C01209_Malonyl-[acyl-carrier protein] + C05745_Butyryl-[acp] => C05746_3-Oxohexanoyl-[acp] + C00011 + C00229_Acyl-carrier protein in the peroxisome. Butyryl-[acp] + Malonyl-[acyl-carrier protein] => 3-Oxohexanoyl-[acp] + CO2 + Acyl-carrier protein (EC 2.3.1.41), encoded by XP_025337364.1 or XP_025337493.1.
- C01209_Malonyl-[acyl-carrier protein] + C05752_Octanoyl-[acp] => C00011 + C05753_3-Oxodecanoyl-[acp] + C00229_Acyl-carrier protein in the peroxisome. Octanoyl-[acp] + Malonyl-[acyl-carrier protein] => 3-Oxodecanoyl-[acp] + CO2 + Acyl-carrier protein (EC 2.3.1.41), encoded by XP_025337364.1 or XP_025337493.1.
- C00005_NADPH + C00080_H+ + C05748_trans-Hex-2-enoyl-[acp] => C05749_Hexanoyl-[acp] + C00006_NADP+ in the mitochondria. Hexanoyl-[acp] + NADP+ => trans-Hex-2-enoyl-[acp] + NADPH + H+ (EC 1.3.1.104), encoded by XP_025335185.1 or XP_025335363.1 or XP_025336476.1.
- C05749_Hexanoyl-[acp] + C01209_Malonyl-[acyl-carrier protein] => C00011 + C00229_Acyl-carrier protein + C05750_3-Oxooctanoyl-[acp] in the peroxisome. Hexanoyl-[acp] + Malonyl-[acyl-carrier protein] => 3-Oxooctanoyl-[acp] + CO2 + Acyl-carrier protein (EC 2.3.1.41), encoded by XP_025337364.1 or XP_025337493.1.
- C00002_ATP + C00080_H+ + C00288_HCO3- + C00024_Acetyl-CoA => C00008_ADP + C00083_Malonyl-CoA + C00009_Orthophosphate in the mitochondria. ATP + Acetyl-CoA + H+ + HCO3- => Orthophosphate + ADP + Malonyl-CoA (EC 6.4.1.2), encoded by XP_025335068.1.
- C00229_Acyl-carrier protein + C00083_Malonyl-CoA => C01209_Malonyl-[acyl-carrier protein] + C00010_CoA in the mitochondria. Malonyl-CoA + Acyl-carrier protein => CoA + Malonyl-[acyl-carrier protein] (EC 2.3.1.39), encoded by XP_025336476.1.
- C00005_NADPH + C05751_trans-Oct-2-enoyl-[acp] + C00080_H+ => C05752_Octanoyl-[acp] + C00006_NADP+ in the mitochondria. Octanoyl-[acp] + NADP+ => trans-Oct-2-enoyl-[acp] + NADPH + H+ (EC 1.3.1.104), encoded by XP_025335185.1 or XP_025335363.1 or XP_025336476.1.
- C00024_Acetyl-CoA + C00136_Butanoyl-CoA <=> C05269_3-Oxohexanoyl-CoA + C00010_CoA in the peroxisome. Acetyl-CoA + Butanoyl-CoA <=> CoA + 3-Oxohexanoyl-CoA (EC 1.3.8.1), encoded by XP_025334812.1 or XP_025336658.1.
- C00154_Palmitoyl-CoA + C00318_L-Carnitine <=> C02990_L-Palmitoylcarnitine + C00010_CoA in the peroxisome. Palmitoyl-CoA + L-Carnitine <=> CoA + L-Palmitoylcarnitine (EC 2.3.1.21), encoded by XP_025335774.1 or XP_025336330.1 or XP_025337043.1 or XP_025337290.1 or XP_025337746.1 or XP_025338848.1 or XP_025338859.1.
- C00002_ATP + C00249_Hexadecanoic acid + C00010_CoA => C00154_Palmitoyl-CoA + C00013_Diphosphate + C00020_AMP in the peroxisome. ATP + Hexadecanoic acid + CoA => AMP + Palmitoyl-CoA + Diphosphate (EC 6.2.1.3), encoded by XP_025338621.1.
- C01209_Malonyl-[acyl-carrier protein] + C05761_Tetradecanoyl-[acp] => C05762_3-Oxohexadecanoyl-[acp] + C00011 + C00229_Acyl-carrier protein in the peroxisome. Tetradecanoyl-[acp] + Malonyl-[acyl-carrier protein] => 3-Oxohexadecanoyl-[acp] + CO2 + Acyl-carrier protein (EC 2.3.1.41), encoded by XP_025337364.1 or XP_025337493.1.
- C05755_Decanoyl-[acp] + C01209_Malonyl-[acyl-carrier protein] => C05756_3-Oxododecanoyl-[acp] + C00011 + C00229_Acyl-carrier protein in the peroxisome. Decanoyl-[acp] + Malonyl-[acyl-carrier protein] => 3-Oxododecanoyl-[acp] + CO2 + Acyl-carrier protein (EC 2.3.1.41), encoded by XP_025337364.1 or XP_025337493.1.
- 2 C00024_Acetyl-CoA => C00010_CoA + C00332_Acetoacetyl-CoA in the cytoplasmic. 2 Acetyl-CoA => CoA + Acetoacetyl-CoA (EC 2.3.1.9, 2.3.1.16), encoded by XP_025334812.1 or XP_025336658.1.
- C00005_NADPH + C00080_H+ + C05758_trans-Dodec-2-enoyl-[acp] => C05223_Dodecanoyl-[acyl-carrier protein] + C00006_NADP+ in the mitochondria. Dodecanoyl-[acyl-carrier protein] + NADP+ => trans-Dodec-2-enoyl-[acp] + NADPH + H+ (EC 1.3.1.104), encoded by XP_025335185.1 or XP_025335363.1 or XP_025336476.1.
- C00005_NADPH + C05763_trans-Hexadec-2-enoyl-[acp] + C00080_H+ => C05764_Hexadecanoyl-[acp] + C00006_NADP+ in the mitochondria. Hexadecanoyl-[acp] + NADP+ => trans-Hexadec-2-enoyl-[acp] + NADPH + H+ (EC 1.3.1.104), encoded by XP_025335185.1 or XP_025335363.1 or XP_025336476.1.